Valine, leucine and isoleucine biosynthesis - Agrobacterium vitis VAR03-1
KEGG pathway avf00290
Organism: Agrobacterium vitis VAR03-1 (Prokaryotes > Bacteria > Alphaproteobacteria > Agrobacterium)
Derived from the reference map by orthology, which does not show that the pathway is active here.
Only part of this genome's gene assignments is listed here.
Class: Metabolism > Amino acid metabolism

## Valine/isoleucine biosynthesis, pyruvate => valine / 2-oxobutanoate => isoleucine (module M00019, complete in this genome)
1) Pyruvate => (S)-2-Acetolactate. (S)-2-Acetolactate + CO2 <=> 2 Pyruvate (R00226, EC 2.2.1.6). Catalysed by acetolactate synthase I/II/III large subunit: ilvI (RvVAR031_23530), iivG (RvVAR031_24520); acetolactate synthase I/III small subunit: ilvH (RvVAR031_23520).
2) (S)-2-Acetolactate <=> 3-Hydroxy-3-methyl-2-oxobutanoic acid (R05071, EC 1.1.1.86). Catalysed by ketol-acid reductoisomerase: ilvC (RvVAR031_23340).
3) 3-Hydroxy-3-methyl-2-oxobutanoic acid <=> (R)-2,3-Dihydroxy-3-methylbutanoate. (R)-2,3-Dihydroxy-3-methylbutanoate + NADP+ <=> 3-Hydroxy-3-methyl-2-oxobutanoic acid + NADPH + H+ (R04440, EC 1.1.1.86). Catalysed by ketol-acid reductoisomerase: ilvC.
  Alternative to steps 2-3: (S)-2-Acetolactate => (R)-2,3-Dihydroxy-3-methylbutanoate. (R)-2,3-Dihydroxy-3-methylbutanoate + NADP+ <=> (S)-2-Acetolactate + NADPH + H+ (R04439, EC 1.1.1.86). Catalysed by ketol-acid reductoisomerase: ilvC.
4) (R)-2,3-Dihydroxy-3-methylbutanoate => 3-Methyl-2-oxobutanoic acid. (R)-2,3-Dihydroxy-3-methylbutanoate <=> 3-Methyl-2-oxobutanoic acid + H2O (R04441, EC 4.2.1.9). Catalysed by dihydroxy-acid dehydratase: ilvD (RvVAR031_20290).
5) 3-Methyl-2-oxobutanoic acid => L-Valine. L-Valine + 2-Oxoglutarate <=> 3-Methyl-2-oxobutanoic acid + L-Glutamate (R01214, EC 2.6.1.42). Catalysed by branched-chain amino acid aminotransferase: ilvE (RvVAR031_12690), RvVAR031_13760.
6) New starting compound: 2-Oxobutanoate => (S)-2-Aceto-2-hydroxybutanoate. Pyruvate + 2-Oxobutanoate <=> (S)-2-Aceto-2-hydroxybutanoate + CO2 (R08648, EC 2.2.1.6). Catalysed by acetolactate synthase I/II/III large subunit: ilvI, iivG; acetolactate synthase I/III small subunit: ilvH.
7) (S)-2-Aceto-2-hydroxybutanoate <=> (R)-3-Hydroxy-3-methyl-2-oxopentanoate (R05069, EC 1.1.1.86). Catalysed by ketol-acid reductoisomerase: ilvC.
8) (R)-3-Hydroxy-3-methyl-2-oxopentanoate <=> (R)-2,3-Dihydroxy-3-methylpentanoate. (R)-2,3-Dihydroxy-3-methylpentanoate + NADP+ <=> (R)-3-Hydroxy-3-methyl-2-oxopentanoate + NADPH + H+ (R05068, EC 1.1.1.86). Catalysed by ketol-acid reductoisomerase: ilvC.
9) (R)-2,3-Dihydroxy-3-methylpentanoate => (S)-3-Methyl-2-oxopentanoic acid. (R)-2,3-Dihydroxy-3-methylpentanoate <=> (S)-3-Methyl-2-oxopentanoic acid + H2O (R05070, EC 4.2.1.9). Catalysed by dihydroxy-acid dehydratase: ilvD.
10) (S)-3-Methyl-2-oxopentanoic acid => L-Isoleucine. L-Isoleucine + 2-Oxoglutarate <=> (S)-3-Methyl-2-oxopentanoic acid + L-Glutamate (R02199, EC 2.6.1.42). Catalysed by branched-chain amino acid aminotransferase: ilvE, RvVAR031_13760.

## Leucine biosynthesis, 2-oxoisovalerate => 2-oxoisocaproate (module M00432, complete in this genome)
1) 3-Methyl-2-oxobutanoic acid + Acetyl-CoA => alpha-Isopropylmalate. alpha-Isopropylmalate + CoA <=> Acetyl-CoA + 3-Methyl-2-oxobutanoic acid + H2O (R01213, EC 2.3.3.13). Catalysed by 2-isopropylmalate synthase: leuA2 (RvVAR031_14380), leuA (RvVAR031_26150).
2) alpha-Isopropylmalate <=> (2R,3S)-3-Isopropylmalate. alpha-Isopropylmalate <=> 2-Isopropylmaleate + H2O (R03968, EC 4.2.1.33). Catalysed by 3-isopropylmalate/(R)-2-methylmalate dehydratase large subunit: leuC (RvVAR031_02320); 3-isopropylmalate/(R)-2-methylmalate dehydratase small subunit: leuD (RvVAR031_03450). Then: (2R,3S)-3-Isopropylmalate <=> 2-Isopropylmaleate + H2O (R04001, EC 4.2.1.33). Catalysed by 3-isopropylmalate/(R)-2-methylmalate dehydratase large subunit: leuC; 3-isopropylmalate/(R)-2-methylmalate dehydratase small subunit: leuD.
3) (2R,3S)-3-Isopropylmalate => 4-Methyl-2-oxopentanoate. (2R,3S)-3-Isopropylmalate + NAD+ <=> (2S)-2-Isopropyl-3-oxosuccinate + NADH + H+ (R04426, EC 1.1.1.85). Catalysed by 3-isopropylmalate dehydrogenase: leuB (RvVAR031_03460). Then: 4-Methyl-2-oxopentanoate + CO2 <=> (2S)-2-Isopropyl-3-oxosuccinate (R01652). Non-enzymatic.

## Isoleucine biosynthesis, pyruvate => 2-oxobutanoate (module M00535, partly present)
1) Pyruvate => (R)-2-Methylmalate. Reaction R07399.
2) (R)-2-Methylmalate => 2-Methylmaleate. (R)-2-Methylmalate <=> 2-Methylmaleate + H2O (R03896, EC 4.2.1.35). Catalysed by 3-isopropylmalate/(R)-2-methylmalate dehydratase large subunit: leuC; 3-isopropylmalate/(R)-2-methylmalate dehydratase small subunit: leuD.
3) 2-Methylmaleate => D-erythro-3-Methylmalate. 2-Methylmaleate + H2O <=> D-erythro-3-Methylmalate (R03898, EC 4.2.1.35). Catalysed by 3-isopropylmalate/(R)-2-methylmalate dehydratase large subunit: leuC; 3-isopropylmalate/(R)-2-methylmalate dehydratase small subunit: leuD.
4) D-erythro-3-Methylmalate => 2-Oxobutanoate. 2-Oxobutanoate + CO2 + NADH + H+ <=> D-erythro-3-Methylmalate + NAD+ (R00994, EC 1.1.1.85). Catalysed by 3-isopropylmalate dehydrogenase: leuB.

## Further reactions
  L-Threonine => 2-Oxobutanoate. L-Threonine <=> 2-Oxobutanoate + Ammonia (R00996, EC 4.3.1.19). Catalysed by threonine dehydratase: ilvA (RvVAR031_21250).
  L-Leucine <=> 4-Methyl-2-oxopentanoate. L-Leucine + 2-Oxoglutarate <=> 4-Methyl-2-oxopentanoate + L-Glutamate (R01090, EC 2.6.1.42). Catalysed by branched-chain amino acid aminotransferase: ilvE, RvVAR031_13760.

## Modules complete in this genome
  Valine/isoleucine biosynthesis, pyruvate => valine / 2-oxobutanoate => isoleucine (M00019)
  Isoleucine biosynthesis, threonine => 2-oxobutanoate => isoleucine (M00570)
  Leucine biosynthesis, 2-oxoisovalerate => 2-oxoisocaproate (M00432)
